AGORA2 Acinetobacter baumannii NIPH 528: Lysine metabolism
Organism: Acinetobacter baumannii NIPH 528
10 reactions and 16 genes.

1. 4-hydroxy-tetrahydrodipicolinate synthase
   L-Aspartate 4-semialdehyde + Pyruvate <-> 4-hydroxy-tetrahydrodipicolinate + H2O + H+  (cytosol)
   Genes: 1217636.3.224.peg or 1217636.3.3551.peg or 1217636.3.878.peg

2. 4-hydroxy-tetrahydrodipicolinate reductase
   4-hydroxy-tetrahydrodipicolinate + H+ + NADH <-> H2O + NAD+ + 2,3,4,5-Tetrahydrodipicolinate  (cytosol)
   Genes: 1217636.3.3575.peg

3. tetrahydrodipicolinate succinylase, EC 2.3.1.117
   H2O + Succinyl-CoA + 2,3,4,5-Tetrahydrodipicolinate -> CoA + N-Succinyl-2-L-amino-6-oxoheptanedioate  (cytosol)
   Genes: 1217636.3.2750.peg

4. succinyldiaminopimelate transaminase, EC 2.6.1.17
   2-Oxoglutarate + N-Succinyl-LL-2,6-diaminoheptanedioate <-> L-glutamate + N-Succinyl-2-L-amino-6-oxoheptanedioate  (cytosol)
   Genes: 1217636.3.1553_10.peg

5. Acetyl-L,L-diaminopimelate aminotransferase, EC 2.6.1.-
   2-Oxoglutarate + N6-Acetyl-LL-2,6-diaminoheptanedioate <-> N Acetyl L 2 amino 6 oxopimelate + L-glutamate  (cytosol)
   Genes: 1217636.3.1957.peg or 1217636.3.2767.peg or 1217636.3.683.peg

6. N-acetyl-L,L-diaminopimelate deacetylase, EC 3.5.1.47
   H2O + N6-Acetyl-LL-2,6-diaminoheptanedioate <-> LL-2,6-Diaminoheptanedioate + Acetate  (cytosol)
   Genes: 1217636.3.2811_17.peg

7. diaminopimelate epimerase, EC 5.1.1.7
   LL-2,6-Diaminoheptanedioate <-> meso-2,6-Diaminoheptanedioate  (cytosol)
   Genes: F916_RS18040

8. diaminopimelate decarboxylase, EC 4.1.1.20
   meso-2,6-Diaminoheptanedioate + H+ -> CO2 + L-lysine  (cytosol)
   Genes: 1217636.3.1487_22.peg or 1217636.3.3017_21.peg or 1217636.3.836_22.peg

9. Lysine 2,3-aminomutase (EC 5.4.3.2)
   L-lysine <-> (3S)-3,6-Diaminohexanoate  (cytosol)
   Genes: F916_RS16850

10. succinyl-diaminopimelate desuccinylase, EC 3.5.1.18
   H2O + N-Succinyl-LL-2,6-diaminoheptanedioate -> LL-2,6-Diaminoheptanedioate + Succinate  (cytosol)
   Genes: 1217636.3.2987.peg